A KEGG organism pathway
Organism: Enterobacter hormaechei subsp. xiangfangensis (Prokaryotes > Bacteria > Enterobacteria > Enterobacter)
Projected from a reference pathway through KEGG orthologs, so not all of it need apply to this organism.

Reactions
Malonyl-CoA + Acyl-carrier protein => Malonyl-[acyl-carrier protein]. Malonyl-CoA + Acyl-carrier protein <=> CoA + Malonyl-[acyl-carrier protein] (R01626, EC 2.3.1.39). Catalysed by [acyl-carrier-protein] S-malonyltransferase: BFV63_04380, BFV63_08195.
Apo-[acyl-carrier protein] => Acyl-carrier protein. CoA + Apo-[acyl-carrier protein] <=> Adenosine 3',5'-bisphosphate + Acyl-carrier protein (R01625, EC 2.7.8.7). Catalysed by holo-[acyl-carrier protein] synthase: BFV63_04315, acpS (BFV63_16220).

Other genes on the map
BFV63_04330: acyl carrier protein [K02078]
BFV63_08205: acyl carrier protein [K02078]
BFV63_20820: acyl carrier protein [K02078]
BFV63_20825: acyl carrier protein [K02078]

This pathway is Mycolic acid biosynthesis - Enterobacter hormaechei subsp. xiangfangensis.
KEGG pathway exf00074
Class: Metabolism > Lipid metabolism

Mycolic acids are alpha-alkyl, beta-hydroxy long-chain fatty acids, which are essential components of the cell walls of mycobacteria and related bacteria such as Nocardia and Rhodococcus. The structures of mycolic acids are composed of a meromycolic chain and an alpha-branch. Functional groups and carbon chain lengths vary depending on the genus, species and strain levels of bacteria. Corynebacteria also synthesize mycolic acids, called corynomycolic acids, which are shorter and less modified than mycobacterial mycolic acids. In mycobacteria, the biosynthetic pathway starts with de novo synthesis and elongation of fatty acids by FAS I and FAS II, respectively. FAS II products undergo further elongation, desaturation and modification to produce meromycolic acids, while carboxylation of very-long-chain acyl-CoA further elongated by FAS I yields carboxyacyl-CoA (alpha-branch). Mycolic beta-ketoester formed by condensation of the activated meromycolic chain and the carboxylated acyl chain, upon reduction, leads to the mature mycolate, TMM (trehalose monomycolate). Mycolyltransferase (Ag85) then catalyzes the transfer of a mycolate from TMM to the cell wall arabinogalactan and to other TMMs to form mAGP and TDM (trehalose dimycolate), respectively.
